AGORA 1.03 Clostridium hathewayi 12489931: Plant polysaccharide degradation
Organism: Clostridium hathewayi 12489931
7 reactions and 25 genes.

1. arabinotriose arabinosidase (ARABASE3e)
   Arabinotriose + 2 Water → 3 L-arabinose  (extracellular space)
   Genes: g.32467.CDS.3801 or g.32467.CDS.5524 or g.32467.CDS.226 or g.32467.CDS.840

2. Alpha-galactosidase (EC 3.2.1.22) (MANA4)
   Water + mannotriose (beta-1,4) ⇌ D-Galactose + Melibiose  (cytosol)
   Genes: g.32467.CDS.4307 or g.32467.CDS.6065 or g.32467.CDS.3507 or g.32467.CDS.1029 or g.32467.CDS.4499 or g.32467.CDS.2885 or g.32467.CDS.5462 or g.32467.CDS.1439

3. a-galactosidase (stachyose) (STYSGH)
   Water + Stachyose ⇌ D-Galactose + Raffinose  (cytosol)
   Genes: g.32467.CDS.4307 or g.32467.CDS.6065 or g.32467.CDS.3507 or g.32467.CDS.1029 or g.32467.CDS.4499 or g.32467.CDS.2885 or g.32467.CDS.5462 or g.32467.CDS.1439

4. Raffinose galactohydrolase (RAFGH), EC 3.2.1, 3.2.1.22
   Water + Raffinose → D-Galactose + Sucrose  (cytosol)
   Genes: g.32467.CDS.6065 or g.32467.CDS.3507 or g.32467.CDS.4307 or g.32467.CDS.4499 or g.32467.CDS.1029 or g.32467.CDS.2885 or g.32467.CDS.5462 or g.32467.CDS.1439

5. sucrose hydrolyzing enzyme (SUCR), EC 2.4.1.10, 2.4.1.4, 2.4.1.9
   Water + Sucrose → D-Fructose + D-glucose  (cytosol)
   Genes: ((g.32467.CDS.3484 or g.32467.CDS.6191)) or ((g.32467.CDS.2709 or g.32467.CDS.2468 or g.32467.CDS.5149 or g.32467.CDS.1691 or g.32467.CDS.5102)) or ((g.32467.CDS.4382 or g.32467.CDS.4134 or g.32467.CDS.4613))

6. raffinose hydrolyzing enzyme (RAFH), EC 3.2.1.26
   Water + Raffinose → D-Fructose + Melibiose  (cytosol)
   Genes: g.32467.CDS.563 or g.32467.CDS.2210 or g.32467.CDS.5284

7. a-galactosidase (melibiose) (GALS3), EC 3.2.1.22
   Water + Melibiose → D-Galactose + D-glucose  (cytosol)
   Genes: g.32467.CDS.4307 or g.32467.CDS.3507 or g.32467.CDS.6065 or g.32467.CDS.1029 or g.32467.CDS.4499 or g.32467.CDS.5462 or g.32467.CDS.2885 or g.32467.CDS.1439